Biosynthesis of secondary metabolites - Ctenocephalides felis (cat flea) (part 2 of 2)
KEGG pathway cfel01110
Organism: Ctenocephalides felis (cat flea) (Eukaryotes > Animals > Insects > other Insecta)
Genes are placed on KEGG's reference pathway by orthology. The organism may not use every step.

Further reactions
1,2-Diacyl-sn-glycerol <=> Phosphatidate. ATP + 1,2-Diacyl-sn-glycerol <=> ADP + Phosphatidate (R02240, EC 2.7.1.107). Catalysed by diacylglycerol kinase (ATP): 113370952, 113370953, 113373618, 113373621, 113376391, 113381040.
Links Triacylglycerol and 1,2-Diacyl-sn-glycerol. Triacylglycerol + CoA <=> 1,2-Diacyl-sn-glycerol + Acyl-CoA (R02251, EC 2.3.1.20). Catalysed by diacylglycerol O-acyltransferase 1: mdy (113372371), 113372959.
Phosphatidylcholine <=> (9Z,12Z,15Z)-Octadecatrienoic acid. Phosphatidylcholine + H2O <=> 1-Acyl-sn-glycero-3-phosphocholine + (9Z,12Z,15Z)-Octadecatrienoic acid (R07859, EC 3.1.1.4). Catalysed by secretory phospholipase A2: 113389464; calcium-independent phospholipase A2: 113365792.
Phosphatidylethanolamine <=> 1,2-Diacyl-sn-glycerol. Phosphatidylethanolamine + H2O <=> 1,2-Diacyl-sn-glycerol + Ethanolamine phosphate (R02052, EC 3.1.4.62). Catalysed by ceramide phosphoethanolamine synthase / phosphatidylethanolamine phospholipase C: 113369261, 113377449.
Phosphatidylethanolamine <=> 1,2-Diacyl-sn-glycerol. CDP-ethanolamine + 1,2-Diacyl-sn-glycerol <=> CMP + Phosphatidylethanolamine (R02057, EC 2.7.8.1). Catalysed by ethanolaminephosphotransferase: 113366693, 113367157, 113367158, bbc (113370008).
ADP <=> ATP. ATP + NDP <=> ADP + Nucleoside triphosphate (R00331, EC 2.7.4.6). Catalysed by nucleoside-diphosphate kinase: awd (113363422), nmdyn-D6 (113381761), 113383242.
L-Ornithine <=> L-Glutamate 5-semialdehyde. L-Ornithine + 2-Oxoglutarate <=> L-Glutamate 5-semialdehyde + L-Glutamate (R00667, EC 2.6.1.13). Catalysed by ornithine--oxo-acid transaminase: Oat (113372157).
L-Glutamate 5-semialdehyde <=> L-Glutamyl 5-phosphate. L-Glutamate 5-semialdehyde + Orthophosphate + NADP+ <=> L-Glutamyl 5-phosphate + NADPH + H+ (R03313, EC 1.2.1.41). Catalysed by delta-1-pyrroline-5-carboxylate synthetase: P5CS.
L-Ornithine <=> Putrescine. L-Ornithine <=> Putrescine + CO2 (R00670, EC 4.1.1.17). Catalysed by ornithine decarboxylase: 113384712.
S-Adenosylmethioninamine + Putrescine <=> Spermidine. S-Adenosylmethioninamine + Putrescine <=> 5'-Methylthioadenosine + Spermidine (R01920, EC 2.5.1.16). Catalysed by spermidine synthase: SpdS (113371561).
sn-Glycerol 3-phosphate <=> Glycerone phosphate. sn-Glycerol 3-phosphate + NAD+ <=> Glycerone phosphate + NADH + H+ (R00842, EC 1.1.1.8). Catalysed by glycerol-3-phosphate dehydrogenase (NAD+): 113369873, 113371290.
sn-Glycerol 3-phosphate <=> 1-Acyl-sn-glycerol 3-phosphate. sn-Glycerol 3-phosphate + Acyl-CoA <=> 1-Acyl-sn-glycerol 3-phosphate + CoA (R00851, EC 2.3.1.15). Catalysed by glycerol-3-phosphate O-acyltransferase 1/2: 113365762, 113367406; glycerol-3-phosphate O-acyltransferase 3/4: 113377163, 113387567, 113388340.
D-Ribulose 5-phosphate <=> D-Xylulose 5-phosphate (R01529, EC 5.1.3.1). Catalysed by ribulose-phosphate 3-epimerase: 113389374, 113389375.
3,4-Dihydroxy-5-polyprenylbenzoate <=> 3-Methoxy-4-hydroxy-5-polyprenylbenzoate. 3,4-Dihydroxy-5-polyprenylbenzoate + S-Adenosyl-L-methionine <=> 3-Methoxy-4-hydroxy-5-polyprenylbenzoate + S-Adenosyl-L-homocysteine (R08771, EC 2.1.1.114). Catalysed by polyprenyldihydroxybenzoate methyltransferase / 3-demethylubiquinol 3-O-methyltransferase: Coq3 (113377902).
3-Methoxy-4-hydroxy-5-polyprenylbenzoate <=> 2-Polyprenyl-6-methoxyphenol. 3-Methoxy-4-hydroxy-5-polyprenylbenzoate <=> 2-Polyprenyl-6-methoxyphenol + CO2 (R08772, EC 4.1.1.130). Catalysed by 4-hydroxy-3-methoxy-5-polyprenylbenzoate decarboxylase: Coq4 (113383453).
2-Polyprenyl-6-methoxy-1,4-benzoquinone <=> 2-Polyprenyl-3-methyl-6-methoxy-1,4-benzoquinone. 2-Polyprenyl-6-methoxy-1,4-benzoquinone + S-Adenosyl-L-methionine <=> 2-Polyprenyl-3-methyl-6-methoxy-1,4-benzoquinone + S-Adenosyl-L-homocysteine (R08774). Catalysed by 2-methoxy-6-polyprenyl-1,4-benzoquinol methylase: Coq5.
2-Polyprenyl-3-methyl-6-methoxy-1,4-benzoquinone <=> 2-Polyprenyl-3-methyl-5-hydroxy-6-methoxy-1,4-benzoquinone. 2-Polyprenyl-3-methyl-6-methoxy-1,4-benzoquinone + Reduced acceptor + Oxygen <=> 2-Polyprenyl-3-methyl-5-hydroxy-6-methoxy-1,4-benzoquinone + Acceptor + H2O (R08775, EC 1.14.13.-). Catalysed by 3-demethoxyubiquinol 3-hydroxylase: Coq7.
2-Polyprenyl-3-methyl-5-hydroxy-6-methoxy-1,4-benzoquinone <=> Ubiquinone. 2-Polyprenyl-3-methyl-5-hydroxy-6-methoxy-1,4-benzoquinone + S-Adenosyl-L-methionine <=> Ubiquinone + S-Adenosyl-L-homocysteine (R08781, EC 2.1.1.64). Catalysed by polyprenyldihydroxybenzoate methyltransferase / 3-demethylubiquinol 3-O-methyltransferase: Coq3.
2-Polyprenyl-3-methyl-6-methoxy-1,4-benzoquinone <=> 2-Polyprenyl-3-methyl-5-hydroxy-6-methoxy-1,4-benzoquinone. 2-Polyprenyl-3-methyl-6-methoxy-1,4-benzoquinone + NADH + Oxygen <=> 2-Polyprenyl-3-methyl-5-hydroxy-6-methoxy-1,4-benzoquinone + NAD+ + H2O (R13408, EC 1.14.13.253). Catalysed by 3-demethoxyubiquinone 3-hydroxylase (NADH): Coq7.
D-Fructose 6-phosphate <=> D-Fructose 1,6-bisphosphate. ATP + D-Fructose 6-phosphate <=> ADP + D-Fructose 1,6-bisphosphate (R00756, EC 2.7.1.11). Catalysed by 6-phosphofructokinase 1: Pfk (113376537).
D-Fructose 1,6-bisphosphate <=> Glycerone phosphate + D-Glyceraldehyde 3-phosphate (R01068, EC 4.1.2.13). Catalysed by fructose-bisphosphate aldolase, class I: Ald1 (113382853).
D-Glyceraldehyde 3-phosphate <=> Glycerone phosphate (R01015, EC 5.3.1.1). Catalysed by triosephosphate isomerase (TIM): 113365652, 113368398.
D-Glyceraldehyde 3-phosphate <=> 3-Phospho-D-glyceroyl phosphate. D-Glyceraldehyde 3-phosphate + Orthophosphate + NAD+ <=> 3-Phospho-D-glyceroyl phosphate + NADH + H+ (R01061, EC 1.2.1.12). Catalysed by glyceraldehyde 3-phosphate dehydrogenase (phosphorylating): 113378313.
D-Glyceraldehyde 3-phosphate + D-Fructose 6-phosphate <=> D-Erythrose 4-phosphate + D-Xylulose 5-phosphate. D-Fructose 6-phosphate + D-Glyceraldehyde 3-phosphate <=> D-Erythrose 4-phosphate + D-Xylulose 5-phosphate (R01067, EC 2.2.1.1). Catalysed by transketolase: 113384944.
D-Glyceraldehyde 3-phosphate + Sedoheptulose 7-phosphate <=> D-Xylulose 5-phosphate + D-Ribose 5-phosphate. Sedoheptulose 7-phosphate + D-Glyceraldehyde 3-phosphate <=> D-Ribose 5-phosphate + D-Xylulose 5-phosphate (R01641, EC 2.2.1.1). Catalysed by transketolase: 113384944.
D-Ribose 5-phosphate <=> 5-Phospho-alpha-D-ribose 1-diphosphate. ATP + D-Ribose 5-phosphate <=> AMP + 5-Phospho-alpha-D-ribose 1-diphosphate (R01049, EC 2.7.6.1). Catalysed by ribose-phosphate pyrophosphokinase: Prps (113376317).
D-Ribose 5-phosphate <=> D-Ribulose 5-phosphate (R01056, EC 5.3.1.6). Catalysed by ribose 5-phosphate isomerase A: Rpi (113382836).
D-Glyceraldehyde 3-phosphate + Sedoheptulose 7-phosphate <=> D-Erythrose 4-phosphate + D-Fructose 6-phosphate. Sedoheptulose 7-phosphate + D-Glyceraldehyde 3-phosphate <=> D-Erythrose 4-phosphate + D-Fructose 6-phosphate (R08575, EC 2.2.1.2). Catalysed by transaldolase: Taldo (113376626).
D-Fructose 6-phosphate <=> D-Fructose 1,6-bisphosphate. D-Fructose 1,6-bisphosphate + H2O <=> D-Fructose 6-phosphate + Orthophosphate (R00762, EC 3.1.3.11). Catalysed by fructose-1,6-bisphosphatase I: 113364303, 113373995.
2-Oxoadipate <=> Glutaryl-CoA. 2-Oxoadipate + CoA + NAD+ <=> Glutaryl-CoA + CO2 + NADH + H+ (R01933, EC 1.2.1.-). Catalysed by dihydrolipoyl dehydrogenase: 113376882; 2-oxoglutarate dehydrogenase E2 component (dihydrolipoamide succinyltransferase): 113372258, 113373376; 2-oxoadipate dehydrogenase E1 component: 113387557.
L-2-Aminoadipate 6-semialdehyde <=> N6-(L-1,3-Dicarboxypropyl)-L-lysine. N6-(L-1,3-Dicarboxypropyl)-L-lysine + NAD+ + H2O <=> L-Glutamate + L-2-Aminoadipate 6-semialdehyde + NADH + H+ (R02313, EC 1.5.1.9). Catalysed by alpha-aminoadipic semialdehyde synthase: LKRSDH (113366242).
N6-(L-1,3-Dicarboxypropyl)-L-lysine <=> L-Lysine. N6-(L-1,3-Dicarboxypropyl)-L-lysine + NADP+ + H2O <=> L-Lysine + 2-Oxoglutarate + NADPH + H+ (R00716, EC 1.5.1.8). Catalysed by alpha-aminoadipic semialdehyde synthase: LKRSDH.
L-2-Aminoadipate <=> L-2-Aminoadipate 6-semialdehyde. L-2-Aminoadipate 6-semialdehyde + NAD+ + H2O <=> L-2-Aminoadipate + NADH + H+ (R03102, EC 1.2.1.31). Catalysed by aldehyde dehydrogenase family 7 member A1: Aldh7A1.
L-2-Aminoadipate <=> L-2-Aminoadipate 6-semialdehyde. L-2-Aminoadipate 6-semialdehyde + NADP+ + H2O <=> L-2-Aminoadipate + NADPH + H+ (R03103, EC 1.2.1.31). Catalysed by aldehyde dehydrogenase family 7 member A1: Aldh7A1.
Cephalosporin C <=> (7R)-7-(5-Carboxy-5-oxopentanoyl)aminocephalosporinate. Cephalosporin C + H2O + Oxygen <=> (7R)-7-(5-Carboxy-5-oxopentanoyl)aminocephalosporinate + Ammonia + Hydrogen peroxide (R07400, EC 1.4.3.3). Catalysed by D-amino-acid oxidase: Daao2 (113383069).
S-Adenosyl-L-methionine <=> S-Adenosylmethioninamine. S-Adenosyl-L-methionine + H+ <=> S-Adenosylmethioninamine + CO2 (R00178, EC 4.1.1.50). Catalysed by S-adenosylmethionine decarboxylase: SamDC (113377230).
L-Arginine <=> Urea + L-Ornithine. L-Arginine + H2O <=> L-Ornithine + Urea (R00551, EC 3.5.3.1). Catalysed by arginase: 113383520, 113383521.
L-Arginine <=> L-Citrulline. 2 L-Arginine + 4 Oxygen + 3 NADPH + 3 H+ <=> 2 Nitric oxide + 2 L-Citrulline + 3 NADP+ + 4 H2O (R00557, EC 1.14.13.39). Catalysed by nitric-oxide synthase, brain: 113366989.
Isocitrate <=> 2-Oxoglutarate. Isocitrate + NAD+ <=> 2-Oxoglutarate + CO2 + NADH + H+ (R00709, EC 1.1.1.41). Catalysed by isocitrate dehydrogenase (NAD+): Idh3a (113368253), 113384542, 113384567, Idh3b (113386941).
Isocitrate <=> Oxalosuccinate. Isocitrate + NADP+ <=> Oxalosuccinate + NADPH + H+ (R01899, EC 1.1.1.42). Catalysed by isocitrate dehydrogenase: 113369808, Idh (113374591).
Oxalosuccinate <=> 2-Oxoglutarate. Oxalosuccinate <=> 2-Oxoglutarate + CO2 (R00268, EC 1.1.1.42). Catalysed by isocitrate dehydrogenase: 113369808, Idh.
(S)-Malate <=> Fumarate. (S)-Malate <=> Fumarate + H2O (R01082, EC 4.2.1.2). Catalysed by fumarate hydratase, class II: 113382737, 113382762, 113383808.
D-Glucose 1-phosphate <=> alpha-D-Glucose 6-phosphate (R00959, EC 5.4.2.2). Catalysed by phosphoglucomutase: Pgm1 (113370069), Pgm2a (113377429).
alpha-D-Glucose 6-phosphate <=> beta-D-Glucose 6-phosphate (R02739, EC 5.1.3.15, 5.3.1.9). Catalysed by glucose-6-phosphate 1-epimerase: 113376612; glucose-6-phosphate isomerase: Pgi (113370724), 113371198.
beta-D-Glucose 6-phosphate <=> D-Glucono-1,5-lactone 6-phosphate. beta-D-Glucose 6-phosphate + NADP+ <=> D-Glucono-1,5-lactone 6-phosphate + NADPH + H+ (R02736, EC 1.1.1.363, 1.1.1.49). Catalysed by glucose-6-phosphate 1-dehydrogenase: Zw (113377941).
D-Glucono-1,5-lactone 6-phosphate <=> 6-Phospho-D-gluconate. D-Glucono-1,5-lactone 6-phosphate + H2O <=> 6-Phospho-D-gluconate (R02035, EC 3.1.1.31). Catalysed by 6-phosphogluconolactonase: 113363436, 113363448, 113374314.
6-Phospho-D-gluconate <=> D-Ribulose 5-phosphate. 6-Phospho-D-gluconate + NADP+ <=> D-Ribulose 5-phosphate + CO2 + NADPH + H+ (R01528, EC 1.1.1.44). Catalysed by 6-phosphogluconate dehydrogenase: Pgd (113366704).
6-Phospho-D-gluconate <=> D-Ribulose 5-phosphate. 6-Phospho-D-gluconate + NAD+ <=> D-Ribulose 5-phosphate + CO2 + NADH + H+ (R10221, EC 1.1.1.343). Catalysed by 6-phosphogluconate dehydrogenase: Pgd.
beta-D-Glucose 6-phosphate <=> D-Glucono-1,5-lactone 6-phosphate. beta-D-Glucose 6-phosphate + NAD+ <=> D-Glucono-1,5-lactone 6-phosphate + NADH + H+ (R10907, EC 1.1.1.363). Catalysed by glucose-6-phosphate 1-dehydrogenase: Zw.
alpha-D-Glucose 6-phosphate <=> beta-D-Fructose 6-phosphate (R02740, EC 5.3.1.9). Catalysed by glucose-6-phosphate isomerase: Pgi, 113371198.
alpha-D-Glucose 6-phosphate <=> D-Fructose 6-phosphate (R13199, EC 5.3.1.9). Catalysed by glucose-6-phosphate isomerase: Pgi, 113371198.
D-Glucose 1-phosphate <=> D-Glucose 6-phosphate (R08639, EC 5.4.2.2). Catalysed by phosphoglucomutase: Pgm1, Pgm2a.
D-Glucose 6-phosphate <=> D-Glucose. ATP + D-Glucose <=> ADP + D-Glucose 6-phosphate (R00299, EC 2.7.1.1). Catalysed by hexokinase: 113372386, 113372387.
D-Glucose <=> D-Glucono-1,5-lactone. D-Glucose + Quinone <=> D-Glucono-1,5-lactone + Hydroquinone (R00305, EC 1.1.5.9). Catalysed by glucose 1-dehydrogenase (FAD, quinone): Gld (113377589).
D-Glucose 6-phosphate <=> D-Fructose 6-phosphate (R00771, EC 5.3.1.9). Catalysed by glucose-6-phosphate isomerase: Pgi, 113371198.
D-Glucose 6-phosphate <=> 1D-myo-Inositol 3-phosphate (R07324, EC 5.5.1.4). Catalysed by myo-inositol-1-phosphate synthase: Inos (113370015).
1D-myo-Inositol 3-phosphate <=> myo-Inositol. 1D-myo-Inositol 3-phosphate + H2O <=> myo-Inositol + Orthophosphate (R01187, EC 3.1.3.25). Catalysed by myo-inositol-1(or 4)-monophosphatase: 113376572.
Starch <=> D-Glucose 1-phosphate. Starch + Orthophosphate <=> Amylose + D-Glucose 1-phosphate (R02111, EC 2.4.1.1). Catalysed by glycogen phosphorylase: 113365844; glycogen debranching enzyme: 113372206.
Starch <=> Maltose + Dextrin. Starch <=> Dextrin + Maltose (R02112, EC 3.2.1.1). Catalysed by alpha-amylase: 113363528, 113363529, 113382484.
Maltodextrin <=> Maltose. Maltodextrin + H2O <=> Maltose (R11262, EC 3.2.1.1). Catalysed by alpha-amylase: 113363528, 113363529, 113382484.
alpha,alpha-Trehalose <=> D-Glucose. alpha,alpha-Trehalose + H2O <=> 2 D-Glucose (R00010, EC 3.2.1.28). Catalysed by alpha,alpha-trehalase: 113370165, 113370382.
Succinate <=> Succinyl-CoA. GTP + Succinate + CoA <=> GDP + Orthophosphate + Succinyl-CoA (R00432, EC 6.2.1.4). Catalysed by succinyl-CoA synthetase alpha subunit: 113366021, 113366172, 113375848; succinyl-CoA synthetase beta subunit: 113363245, 113368185, 113391257.
Succinate <=> Succinyl-CoA. ITP + Succinate + CoA <=> IDP + Orthophosphate + Succinyl-CoA (R00727, EC 6.2.1.4). Catalysed by succinyl-CoA synthetase alpha subunit: 113366021, 113366172, 113375848; succinyl-CoA synthetase beta subunit: 113363245, 113368185, 113391257.
Succinate <=> Fumarate. Quinone + Succinate <=> Hydroquinone + Fumarate (R02164, EC 1.3.5.1). Catalysed by succinate dehydrogenase (ubiquinone) flavoprotein subunit: 113367204, SdhA (113378042); succinate dehydrogenase (ubiquinone) iron-sulfur subunit: 113364145, 113364259, 113379669, 113381791, 113381853; succinate dehydrogenase (ubiquinone) cytochrome b560 subunit: 113363186, 113370534; succinate dehydrogenase (ubiquinone) membrane anchor subunit: 113385313, 113387029.
L-Threonine <=> Glycine. L-Threonine <=> Glycine + Acetaldehyde (R00751, EC 4.1.2.48). Catalysed by threonine aldolase: 113388434.
L-Threonine <=> 2-Oxobutanoate. L-Threonine <=> 2-Oxobutanoate + Ammonia (R00996, EC 4.3.1.19). Catalysed by threonine dehydratase: 113371448, 113372892, 113372894.
Fe-coproporphyrin III <=> Coproporphyrin III. Fe-coproporphyrin III + 2 H+ <=> Coproporphyrin III + Fe2+ (R11329, EC 4.99.1.9). Catalysed by protoporphyrin/coproporphyrin ferrochelatase: 113366450, 113366479.
Aminofructose 6-phosphate <=> Iminoerythrose 4-phosphate. Aminofructose 6-phosphate + D-Ribose 5-phosphate <=> Iminoerythrose 4-phosphate + Sedoheptulose 7-phosphate (R06590, EC 2.2.1.1). Catalysed by transketolase: 113384944.
AMP <=> ADP. ATP + AMP <=> 2 ADP (R00127, EC 2.7.4.3). Catalysed by adenylate kinase: Ak2 (113377211), 113382142, 113384402, 113385005; adenylate kinase: Ak6 (113368354).
AMP <=> IMP. AMP + H2O <=> IMP + Ammonia (R00181, EC 3.5.4.6). Catalysed by AMP deaminase: 113372530, 113374090.
IMP <=> 1-(5'-Phosphoribosyl)-5-formamido-4-imidazolecarboxamide. IMP + H2O <=> 1-(5'-Phosphoribosyl)-5-formamido-4-imidazolecarboxamide (R01127, EC 3.5.4.10). Catalysed by phosphoribosylaminoimidazolecarboxamide formyltransferase / IMP cyclohydrolase: 113388998.
IMP <=> Xanthosine 5'-phosphate. IMP + NAD+ + H2O <=> Xanthosine 5'-phosphate + NADH + H+ (R01130, EC 1.1.1.205). Catalysed by IMP dehydrogenase: ras (113371483).
Xanthosine 5'-phosphate <=> Xanthosine. Xanthosine 5'-phosphate + H2O <=> Xanthosine + Orthophosphate (R02719, EC 3.1.3.5). Catalysed by 5'-nucleotidase: 113365344, 113366519, 113367299, 113367302; 5'-nucleotidase: 113367847, 113376682.
Xanthosine <=> Xanthine. Xanthosine + Orthophosphate <=> Xanthine + alpha-D-Ribose 1-phosphate (R02297, EC 2.4.2.1). Catalysed by purine-nucleoside phosphorylase: 113375292, 113375303.
AMP <=> ADP. Nucleoside triphosphate + AMP <=> NDP + ADP (R00333, EC 2.7.4.10). Catalysed by nucleoside-triphosphate--adenylate kinase: 113372422, 113372675.
L-Asparagine <=> L-Aspartate. L-Asparagine + H2O <=> L-Aspartate + Ammonia (R00485, EC 3.5.1.1). Catalysed by L-asparaginase / beta-aspartyl-peptidase: 113366859, 113368070, 113384789, 113384811.
Sulfate <=> Adenylyl sulfate. ATP + Sulfate <=> Diphosphate + Adenylyl sulfate (R00529, EC 2.7.7.4). Catalysed by 3'-phosphoadenosine 5'-phosphosulfate synthase: Papss (113365766).
N-Acetylornithine <=> L-Ornithine. N-Acetylornithine + H2O <=> Acetate + L-Ornithine (R00669, EC 3.5.1.14). Catalysed by aminoacylase: 113374111, 113374886, 113382507, 113382642.
Ethanol <=> Acetaldehyde. Ethanol + NADP+ <=> Acetaldehyde + NADPH + H+ (R00746, EC 1.1.1.2). Catalysed by alcohol dehydrogenase (NADP+): 113365855, 113365856, 113386728.
Ethanol <=> Acetaldehyde. Ethanol + NAD+ <=> Acetaldehyde + NADH + H+ (R00754, EC 1.1.1.1). Catalysed by S-(hydroxymethyl)glutathione dehydrogenase / alcohol dehydrogenase: Fdh (113389100).
5-Phosphoribosylamine <=> 5-Phospho-alpha-D-ribose 1-diphosphate. 5-Phosphoribosylamine + Diphosphate + L-Glutamate <=> L-Glutamine + 5-Phospho-alpha-D-ribose 1-diphosphate + H2O (R01072, EC 2.4.2.14). Catalysed by amidophosphoribosyltransferase: 113371030, 113373665.
L-Leucine <=> 4-Methyl-2-oxopentanoate. L-Leucine + 2-Oxoglutarate <=> 4-Methyl-2-oxopentanoate + L-Glutamate (R01090, EC 2.6.1.42). Catalysed by branched-chain amino acid aminotransferase: 113367233.
Butanoyl-CoA <=> Crotonoyl-CoA. Butanoyl-CoA + FAD <=> FADH2 + Crotonoyl-CoA (R01175, EC 1.3.3.6, 1.3.8.1, 1.3.8.7). Catalysed by acyl-CoA oxidase: ACOX1, 113382747, 113384698; butyryl-CoA dehydrogenase: 113373027, Arc42 (113377275), 113381041; acyl-CoA dehydrogenase: Mcad (113378740); short-chain 2-methylacyl-CoA dehydrogenase: 113365686, 113366333.
beta-D-Glucose <=> beta-D-Glucose 6-phosphate. ATP + beta-D-Glucose <=> ADP + beta-D-Glucose 6-phosphate (R01600, EC 2.7.1.1). Catalysed by hexokinase: 113372386, 113372387.
alpha-D-Glucose <=> alpha-D-Glucose 6-phosphate. ATP + alpha-D-Glucose <=> ADP + alpha-D-Glucose 6-phosphate (R01786, EC 2.7.1.1). Catalysed by hexokinase: 113372386, 113372387.
(S)-3-Hydroxybutanoyl-CoA <=> Acetoacetyl-CoA. (S)-3-Hydroxybutanoyl-CoA + NAD+ <=> Acetoacetyl-CoA + NADH + H+ (R01975, EC 1.1.1.35). Catalysed by 3-hydroxyacyl-CoA dehydrogenase: 113366408.
2-Hexaprenyl-3-methyl-5-hydroxy-6-methoxy-1,4-benzoquinone <=> Ubiquinone-6. 2-Hexaprenyl-3-methyl-5-hydroxy-6-methoxy-1,4-benzoquinone + S-Adenosyl-L-methionine <=> Ubiquinone-6 + S-Adenosyl-L-homocysteine (R02175, EC 2.1.1.64). Catalysed by polyprenyldihydroxybenzoate methyltransferase / 3-demethylubiquinol 3-O-methyltransferase: Coq3.
Bilirubin <=> Bilirubin beta-diglucuronide. 2 UDP-glucuronate + Bilirubin <=> 2 UDP + Bilirubin beta-diglucuronide (R02389, EC 2.4.1.17). Catalysed by glucuronosyltransferase: 113363297, 113385801.
Bilirubin beta-diglucuronide <=> D-Urobilinogen. Bilirubin beta-diglucuronide + 2 H2O + 3 Reduced acceptor <=> D-Urobilinogen + 2 D-Glucuronate + 3 Acceptor (R04979, EC 3.2.1.31). Catalysed by beta-glucuronidase: 113371439.
Bilirubin <=> Biliverdin. Bilirubin + NAD+ <=> Biliverdin + NADH + H+ (R02391, EC 1.3.1.24). Catalysed by biliverdin reductase / flavin reductase: 113387723.
Bilirubin <=> Biliverdin. Bilirubin + NADP+ <=> Biliverdin + NADPH + H+ (R02393, EC 1.3.1.24). Catalysed by biliverdin reductase / flavin reductase: 113387723.
Long-chain acyl-CoA <=> Long-chain alcohol. Long-chain acyl-CoA + 2 NADPH + 2 H+ <=> Long-chain alcohol + 2 NADP+ + CoA (R10104, EC 1.2.1.84). Catalysed by alcohol-forming fatty acyl-CoA reductase: 113365564, 113367273, 113367687, 113367697, 113367706, 113370540, 113371151, 113374732, 113374736, 113374737, 113374746, 113376579, 113376887, 113377872, 113378028.
(S)-3-Hydroxybutanoyl-CoA <=> Crotonoyl-CoA. (S)-3-Hydroxybutanoyl-CoA <=> Crotonoyl-CoA + H2O (R03026, EC 4.2.1.17). Catalysed by enoyl-CoA hydratase: Echs1 (113375696); enoyl-CoA hydratase / long-chain 3-hydroxyacyl-CoA dehydrogenase: Mtpalpha (113372732).
(S)-2-Methylbutanoyl-CoA <=> 2-Methylbut-2-enoyl-CoA. (S)-2-Methylbutanoyl-CoA + Acceptor <=> 2-Methylbut-2-enoyl-CoA + Reduced acceptor (R03172, EC 1.3.8.1, 1.3.8.5, 1.3.8.7). Catalysed by butyryl-CoA dehydrogenase: 113373027, Arc42, 113381041; acyl-CoA dehydrogenase: Mcad; short-chain 2-methylacyl-CoA dehydrogenase: 113365686, 113366333.
Links (S)-2-Methylbutanoyl-CoA and CoA. (S)-2-Methylbutanoyl-CoA + Enzyme N6-(dihydrolipoyl)lysine <=> CoA + [Dihydrolipoyllysine-residue (2-methylpropanoyl)transferase] S-(2-methylbutanoyl)dihydrolipoyllysine (R03174, EC 2.3.1.168). Catalysed by 2-oxoisovalerate dehydrogenase E2 component (dihydrolipoyl transacylase): 113374592, 113378731.
(2E,6E)-Farnesol <=> 2-trans,6-trans-Farnesal. (2E,6E)-Farnesol + NADP+ <=> 2-trans,6-trans-Farnesal + NADPH + H+ (R03264, EC 1.1.1.216). Catalysed by NADP+-dependent farnesol dehydrogenase: 113369844, 113369942, 113370297, 113370300, 113370301, 113370308, 113370309, 113370310, 113370518, 113371505, 113371506, 113371507, 113371635.
5-Phosphoribosylamine <=> 5'-Phosphoribosylglycinamide. ATP + 5-Phosphoribosylamine + Glycine <=> ADP + Orthophosphate + 5'-Phosphoribosylglycinamide (R04144, EC 6.3.4.13). Catalysed by phosphoribosylamine--glycine ligase / phosphoribosylglycinamide formyltransferase / phosphoribosylformylglycinamidine cyclo-ligase: Gart (113374266).
5'-Phosphoribosylglycinamide <=> 5'-Phosphoribosyl-N-formylglycinamide. 10-Formyltetrahydrofolate + 5'-Phosphoribosylglycinamide <=> Tetrahydrofolate + 5'-Phosphoribosyl-N-formylglycinamide (R04325, EC 2.1.2.2). Catalysed by phosphoribosylamine--glycine ligase / phosphoribosylglycinamide formyltransferase / phosphoribosylformylglycinamidine cyclo-ligase: Gart.
5'-Phosphoribosyl-N-formylglycinamide <=> 2-(Formamido)-N1-(5'-phosphoribosyl)acetamidine. ATP + 5'-Phosphoribosyl-N-formylglycinamide + L-Glutamine + H2O <=> ADP + Orthophosphate + 2-(Formamido)-N1-(5'-phosphoribosyl)acetamidine + L-Glutamate (R04463, EC 6.3.5.3). Catalysed by phosphoribosylformylglycinamidine synthase: Pfas (113372524).
2-(Formamido)-N1-(5'-phosphoribosyl)acetamidine <=> Aminoimidazole ribotide. ATP + 2-(Formamido)-N1-(5'-phosphoribosyl)acetamidine <=> ADP + Orthophosphate + Aminoimidazole ribotide (R04208, EC 6.3.3.1). Catalysed by phosphoribosylamine--glycine ligase / phosphoribosylglycinamide formyltransferase / phosphoribosylformylglycinamidine cyclo-ligase: Gart.
1-(5-Phospho-D-ribosyl)-5-amino-4-imidazolecarboxylate <=> Aminoimidazole ribotide. 1-(5-Phospho-D-ribosyl)-5-amino-4-imidazolecarboxylate <=> Aminoimidazole ribotide + CO2 (R04209, EC 4.1.1.21). Catalysed by phosphoribosylaminoimidazole carboxylase / phosphoribosylaminoimidazole-succinocarboxamide synthase: 113373201, 113373674.
1-(5-Phospho-D-ribosyl)-5-amino-4-imidazolecarboxylate <=> 1-(5'-Phosphoribosyl)-5-amino-4-(N-succinocarboxamide)-imidazole. ATP + 1-(5-Phospho-D-ribosyl)-5-amino-4-imidazolecarboxylate + L-Aspartate <=> ADP + Orthophosphate + 1-(5'-Phosphoribosyl)-5-amino-4-(N-succinocarboxamide)-imidazole (R04591, EC 6.3.2.6). Catalysed by phosphoribosylaminoimidazole carboxylase / phosphoribosylaminoimidazole-succinocarboxamide synthase: 113373201, 113373674.
1-(5'-Phosphoribosyl)-5-amino-4-(N-succinocarboxamide)-imidazole <=> 1-(5'-Phosphoribosyl)-5-amino-4-imidazolecarboxamide. 1-(5'-Phosphoribosyl)-5-amino-4-(N-succinocarboxamide)-imidazole <=> Fumarate + 1-(5'-Phosphoribosyl)-5-amino-4-imidazolecarboxamide (R04559, EC 4.3.2.2). Catalysed by adenylosuccinate lyase: Adsl (113378455).
1-(5'-Phosphoribosyl)-5-amino-4-imidazolecarboxamide <=> 1-(5'-Phosphoribosyl)-5-formamido-4-imidazolecarboxamide. 10-Formyltetrahydrofolate + 1-(5'-Phosphoribosyl)-5-amino-4-imidazolecarboxamide <=> Tetrahydrofolate + 1-(5'-Phosphoribosyl)-5-formamido-4-imidazolecarboxamide (R04560, EC 2.1.2.3). Catalysed by phosphoribosylaminoimidazolecarboxamide formyltransferase / IMP cyclohydrolase: 113388998.
(2S,3S)-3-Hydroxy-2-methylbutanoyl-CoA <=> 2-Methylacetoacetyl-CoA. (2S,3S)-3-Hydroxy-2-methylbutanoyl-CoA + NAD+ <=> 2-Methylacetoacetyl-CoA + NADH + H+ (R04203, EC 1.1.1.178, 1.1.1.35). Catalysed by 3-hydroxyacyl-CoA dehydrogenase: 113366408; 3-hydroxyacyl-CoA dehydrogenase / 3-hydroxy-2-methylbutyryl-CoA dehydrogenase: 113381984, 113382094, 113382095.
(2S,3S)-3-Hydroxy-2-methylbutanoyl-CoA <=> 2-Methylbut-2-enoyl-CoA. (2S,3S)-3-Hydroxy-2-methylbutanoyl-CoA <=> 2-Methylbut-2-enoyl-CoA + H2O (R04204, EC 4.2.1.17). Catalysed by enoyl-CoA hydratase: Echs1; enoyl-CoA hydratase / long-chain 3-hydroxyacyl-CoA dehydrogenase: Mtpalpha.
1,7-Dimethylxanthine <=> 1,7-Dimethyluric acid. 1,7-Dimethylxanthine + Oxygen + H2O <=> 1,7-Dimethyluric acid + Hydrogen peroxide (R07977, EC 1.17.3.2). Catalysed by xanthine dehydrogenase/oxidase: ry (113363631), 113371180, 113371181, 113371182, 113371184, 113371186, 113371188, 113371189, 113371190.
Very-long-chain (3R)-3-hydroxyacyl-CoA <=> Very-long-chain 3-oxoacyl-CoA. Very-long-chain (3R)-3-hydroxyacyl-CoA + NADP+ <=> Very-long-chain 3-oxoacyl-CoA + NADPH + H+ (R10826, EC 1.1.1.330). Catalysed by 17beta-estradiol 17-dehydrogenase / very-long-chain 3-oxoacyl-CoA reductase: 113385455, 113385893.
Very-long-chain (3R)-3-hydroxyacyl-CoA <=> Very-long-chain trans-2,3-dehydroacyl-CoA. Very-long-chain (3R)-3-hydroxyacyl-CoA <=> Very-long-chain trans-2,3-dehydroacyl-CoA + H2O (R10827, EC 4.2.1.134). Catalysed by very-long-chain (3R)-3-hydroxyacyl-CoA dehydratase: 113370291, 113370341, 113371264, 113371265.
Very-long-chain trans-2,3-dehydroacyl-CoA <=> Very-long-chain acyl-CoA. Very-long-chain acyl-CoA + NADP+ <=> Very-long-chain trans-2,3-dehydroacyl-CoA + NADPH + H+ (R10828, EC 1.3.1.93). Catalysed by very-long-chain enoyl-CoA reductase: 113378754, 113381469.
UDP-glucose <=> D-Glucose 1-phosphate. UTP + D-Glucose 1-phosphate <=> Diphosphate + UDP-glucose (R00289, EC 2.7.7.9). Catalysed by UTP--glucose-1-phosphate uridylyltransferase: 113382842, 113383637.
UDP-glucose <=> Amylose. UDP-glucose + Amylose <=> UDP + Amylose (R00292, EC 2.4.1.11). Catalysed by glycogen synthase: 113370679, 113371662.
D-Fructose <=> D-Fructose 6-phosphate. ATP + D-Fructose <=> ADP + D-Fructose 6-phosphate (R00760, EC 2.7.1.1). Catalysed by hexokinase: 113372386, 113372387.
UDP-glucose <=> alpha,alpha'-Trehalose 6-phosphate. UDP-glucose + alpha-D-Glucose 6-phosphate <=> UDP + alpha,alpha'-Trehalose 6-phosphate (R02737, EC 2.4.1.15). Catalysed by trehalose 6-phosphate synthase/phosphatase: 113368388, 113368390.
alpha,alpha'-Trehalose 6-phosphate <=> alpha,alpha-Trehalose. alpha,alpha'-Trehalose 6-phosphate + H2O <=> alpha,alpha-Trehalose + Orthophosphate (R02778, EC 3.1.3.12). Catalysed by trehalose 6-phosphate synthase/phosphatase: 113368388, 113368390.
(S)-3-Methyl-2-oxopentanoic acid + Enzyme N6-(lipoyl)lysine <=> [Dihydrolipoyllysine-residue (2-methylpropanoyl)transferase] S-(2-methylbutanoyl)dihydrolipoyllysine + CO2 (R04225, EC 1.2.4.4). Catalysed by 2-oxoisovalerate dehydrogenase E1 component subunit alpha: BckdhA (113378540); 2-oxoisovalerate dehydrogenase E1 component subunit beta: BckdhB (113384608).
Enzyme N6-(dihydrolipoyl)lysine + NAD+ <=> Enzyme N6-(lipoyl)lysine + NADH + H+ (R07618, EC 1.8.1.4). Catalysed by dihydrolipoyl dehydrogenase: 113376882.

Other genes on the map
113365781: putative inositol monophosphatase 3 [K15759; EC 3.1.3.7]
113375084: putative inositol monophosphatase 3 [K15759; EC 3.1.3.7]
